AGORA2 Escherichia coli O104 H4 str C227 11: Tryptophan metabolism
Organism: Escherichia coli O104 H4 str C227 11
18 reactions and 20 genes.

1. 5-Hydroxy-L-Tryptophan Decarboxy-Lyase, EC 4.1.1.28
   5-hydroxy-L-tryptophan + H+ → CO2 + Serotonin  (cytosol)
   Genes: WP_001005579.1 or C22711_RS25985

2. 5-Hydroxykynurenamine Decarboxy-Lyase, EC 4.1.1.28
   5-hydroxykynurenine + H+ → 5-Hydroxykynurenamine + CO2  (cytosol)
   Genes: WP_001005579.1 or C22711_RS25985

3. Acetyl Coenzyme A C-Acetyltransferase, EC 2.3.1.9
   2 Acetyl-CoA ⇌ Acetoacetyl-CoA + CoA  (cytosol)
   Genes: (C22711_RS01455 or C22711_RS27225) or (C22711_RS27225 or WP_001206184.1 or C22711_RS01455)

4. anthranilate synthase, EC 4.1.3.27
   chorismate + L-glutamine → anthranilate + L-glutamate + H+ + Pyruvate  (cytosol)
   Genes: 1048254.3.25_2_5.peg or 1048254.3.26_1.peg

5. anthranilate phosphoribosyltransferase, EC 2.4.2.18
   anthranilate + 5-Phospho-alpha-D-ribose 1-diphosphate → Diphosphate + N-(5-Phospho-D-ribosyl)anthranilate  (cytosol)
   Genes: 1048254.3.25_2_5.peg

6. phosphoribosylanthranilate isomerase, EC 5.3.1.24
   N-(5-Phospho-D-ribosyl)anthranilate ⇌ 1-(2-Carboxyphenylamino)-1-deoxy-D-ribulose 5-phosphate  (cytosol)
   Genes: 1048254.3.24_9_6.peg

7. indole-3-glycerol-phosphate synthase, EC 4.1.1.48
   1-(2-Carboxyphenylamino)-1-deoxy-D-ribulose 5-phosphate + H+ → C-(3-Indolyl)-glycerol 3-phosphate + CO2 + H2O  (cytosol)
   Genes: 1048254.3.24_9_6.peg

8. tryptophan synthase (indoleglycerol phosphate), EC 4.2.1.20
   C-(3-Indolyl)-glycerol 3-phosphate + L-serine → Glyceraldehyde 3-phosphate + H2O + L-tryptophan  (cytosol)
   Genes: 1048254.3.22_10.peg or 1048254.3.23_11.peg

9. (1S,2R)-1-C-(indol-3-yl)glycerol 3-phosphate, EC 4.2.1.20
   C-(3-Indolyl)-glycerol 3-phosphate ⇌ Glyceraldehyde 3-phosphate + Indole  (cytosol)
   Genes: (C22711_RS26745 and C22711_RS26750) or C22711_RS24975

10. tryptophan synthase (indole), EC 4.2.1.122, 4.2.1.20
   Indole + L-serine → H2O + L-tryptophan  (cytosol)
   Genes: (C22711_RS26745 and C22711_RS26750) or C22711_RS24975

11. L-Tryptophan Decarboxy-Lyase, EC 4.1.1.28
   H+ + L-tryptophan → CO2 + Tryptamine  (cytosol)
   Genes: WP_001005579.1 or C22711_RS25985

12. Tryptophan 2-monooxygenase, EC 1.13.12.3
   O2 + L-tryptophan → CO2 + H2O + Indole-3-acetamide  (cytosol)

13. Tryptophanase (L-tryptophan) irreversible
   H2O + L-tryptophan → Indole + Ammonium + Pyruvate  (cytosol)

14. anthranilate synthase 2, EC 4.1.3.27
   chorismate + Ammonium → anthranilate + H2O + H+ + Pyruvate  (cytosol)
   Genes: (C22711_RS26760 and C22711_RS26765) or (C22711_RS24795 or WP_000052202.1)

15. 5-(2-Formylethyl)-4,6-dihydroxypicolinate: NADP+ Oxidoreductase
   5-(beta-Formylethyl)-4,6-dihydroxypicolinate + H2O + NADP+ ⇌ 5-(beta-Carboxyethyl)-4,6-dihydroxypicolinate + 2 H+ + NADPH  (cytosol)
   Genes: WP_001289162.1

16. 5-(2-Formylethyl)-4,6-dihydroxypicolinate: NAD+ Oxidoreductase
   5-(beta-Formylethyl)-4,6-dihydroxypicolinate + H2O + NAD+ ⇌ 5-(beta-Carboxyethyl)-4,6-dihydroxypicolinate + 2 H+ + NADH  (cytosol)
   Genes: WP_001289162.1

17. Catalase, EC 1.11.1.6
   2 3-hydroxyanthranilate + 4 O2 → Cinnavalininate + 2 Hydrogen peroxide + 4 H+ + 2 superoxide  (cytosol)
   Genes: C22711_RS12615

18. Picolinic Acid Decarboxylase, EC 4.1.1.45
   cis,cis-2-amino-3-(3-oxoprop-1-enyl)but-2-enedioate + H+ → 2-aminomuconate 6-semialdehyde(1-) + CO2  (cytosol)
   Genes: WP_001265681.1